One subsystem of SRR9220660.asm1 (Gibbons-Lab/2021_microbiome_course_data), a genome-scale metabolic model of an organism or community that the file does not name: 53 reactions and 41 genes.
The model file names no subsystems; reactions are grouped by the subsystem or pathway that their identifiers have in BiGG, VMH, KEGG or MetaCyc, so a group may be only a fragment of its pathway.

1. 3-hydroxyacyl-[acyl-carrier-protein] dehydratase (n-C8:0), EC 2.3.1.-, 2.3.1.85, 2.3.1.86, 4.2.1.58, 4.2.1.59, 4.2.1.61
   (R)-3-Hydroxyoctanoyl-[acyl-carrier protein] → H2O + Trans-Oct-2-enoyl-[acyl-carrier protein]  (cytosol)
   Genes: k141_152_113 or k141_761_325
   KEGG R04537; MetaNetX MNXR94888

2. Enoyl-[acyl-carrier-protein] reductase (NADH) (n-C8:0), EC 2.3.1.-
   H+ + Nicotinamide adenine dinucleotide - reduced + Trans-Oct-2-enoyl-[acyl-carrier protein] → Nicotinamide adenine dinucleotide + Octanoyl-ACP (n-C8:0ACP)  (cytosol)
   Genes: k141_93_57
   MetaNetX MNXR97867

3. Fatty-acyl-ACP hydrolase, EC 3.1.2.21
   H2O + Octanoyl-ACP (n-C8:0ACP) → Acyl carrier protein + H+ + Octanoate (n-C8:0)  (cytosol)
   Genes: k141_391_109
   MetaNetX MNXR99125

4. Acyl-[acyl-carrier-protein] synthetase  (n-C14:1), EC 6.2.1.20
   Acyl carrier protein + ATP + Tetradecenoate (n-C14:1) → AMP + Diphosphate + Cis-tetradec-7-enoyl-[acyl-carrier protein] (n-C14:1)  (cytosol)
   Genes: k141_463_164 or (k141_463_164 and k141_704_2)
   MetaNetX MNXR95141

5. Fatty-acyl-ACP hydrolase, EC 3.1.2.14
   H2O + Cis-tetradec-7-enoyl-[acyl-carrier protein] (n-C14:1) → Acyl carrier protein + H+ + Tetradecenoate (n-C14:1)  (cytosol)
   Genes: k141_391_109 or k141_703_367
   MetaNetX MNXR99093

6. Acyl-[acyl-carrier-protein] synthetase  (n-C16:1)
   Acyl carrier protein + ATP + Hexadecenoate (n-C16:1) → AMP + Cis-hexadec-9-enoyl-[acyl-carrier protein] (n-C16:1) + Diphosphate  (cytosol)
   Genes: k141_463_164 or (k141_463_164 and k141_704_2)
   MetaNetX MNXR95143

7. Fatty-acyl-ACP hydrolase, EC 3.1.2.14
   H2O + Cis-hexadec-9-enoyl-[acyl-carrier protein] (n-C16:1) → Acyl carrier protein + H+ + Hexadecenoate (n-C16:1)  (cytosol)
   Genes: k141_391_109 or k141_703_367
   MetaNetX MNXR99103

8. Acyl-[acyl-carrier-protein] synthetase  (n-C12:0), EC 6.2.1.
   Acyl carrier protein + ATP + Dodecanoate (n-C12:0) → AMP + Dodecanoyl-ACP (n-C12:0ACP) + Diphosphate  (cytosol)
   Genes: k141_463_164 or (k141_463_164 and k141_704_2)
   MetaNetX MNXR95146

9. Fatty-acyl-ACP hydrolase, EC 3.1.2.21
   Dodecanoyl-ACP (n-C12:0ACP) + H2O → Acyl carrier protein + Dodecanoate (n-C12:0) + H+  (cytosol)
   Genes: k141_391_109 or k141_703_367
   MetaNetX MNXR99087

10. Acyl-[acyl-carrier-protein] synthetase  (n-C8:0), EC 6.2.1.
   Acyl carrier protein + ATP + Octanoate (n-C8:0) → AMP + Octanoyl-ACP (n-C8:0ACP) + Diphosphate  (cytosol)
   Genes: k141_463_164 or (k141_463_164 and k141_704_2)
   MetaNetX MNXR95148

11. Enoyl-[acyl-carrier-protein] reductase (NADPH) (n-C8:0), EC 2.3.1.86
   H+ + Nicotinamide adenine dinucleotide phosphate - reduced + Trans-Oct-2-enoyl-[acyl-carrier protein] → Nicotinamide adenine dinucleotide phosphate + Octanoyl-ACP (n-C8:0ACP)  (cytosol)
   Genes: k141_93_57
   MetaNetX MNXR97868

12. D-alanine-D-alanine ligase (reversible), EC 6.3.2.4
   2 D-Alanine + ATP ⇌ ADP + D-Alanyl-D-alanine + H+ + Phosphate  (cytosol)
   Genes: k141_391_132 or k141_761_241
   Rhea 11224, 11225; KEGG R01150; MetaNetX MNXR95678

13. UDP-N-acetylmuramoyl-L-alanyl-D-glutamyl-meso-2,6-diaminopimeloyl-D-alanyl-D-alanine synthetase, EC 6.3.2.10
   D-Alanyl-D-alanine + ATP + UDP-N-acetylmuramoyl-L-alanyl-D-gamma-glutamyl-meso-2,6-diaminopimelate → ADP + H+ + Phosphate + UDP-N-acetylmuramoyl-L-alanyl-D-glutamyl-meso-2,6-diaminopimeloyl-D-alanyl-D-alanine  (cytosol)
   Genes: k141_761_235
   MetaNetX MNXR105094

14. Phospho-N-acetylmuramoyl-pentapeptide-transferase (meso-2,6-diaminopimelate), EC 2.7.8.13
   Undecaprenyl phosphate + UDP-N-acetylmuramoyl-L-alanyl-D-glutamyl-meso-2,6-diaminopimeloyl-D-alanyl-D-alanine → Undecaprenyl-diphospho-N-acetylmuramoyl-L-alanyl-D-glutamyl-meso-2,6-diaminopimeloyl-D-alanyl-D-alanine + UMP  (cytosol)
   Genes: k141_761_236
   MetaNetX MNXR102373

15. UDP-N-acetylglucosamine-N-acetylmuramyl-(pentapeptide)pyrophosphoryl-undecaprenol N-acetylglucosamine transferase, EC 2.4.1.227
   UDP-N-acetyl-D-glucosamine + Undecaprenyl-diphospho-N-acetylmuramoyl-L-alanyl-D-glutamyl-meso-2,6-diaminopimeloyl-D-alanyl-D-alanine → H+ + Undecaprenyl-diphospho-N-acetylmuramoyl-(N-acetylglucosamine)-L-ala-D-glu-meso-2,6-diaminopimeloyl-D-ala-D-ala + UDP  (cytosol)
   Genes: k141_761_239
   Rhea 31227, 31228; KEGG R05032, R06174; MetaNetX MNXR139325

16. Ethanolamine ammonia-lyase, EC 4.3.1.7
   Ethanolamine → Acetaldehyde + Ammonium  (cytosol)
   Genes: k141_700_59 or (k141_700_59 and k141_700_60)
   Rhea 15313, 15314; KEGG R00749; MetaNetX MNXR97968

17. Fatty-acid-CoA ligase (decanoate transport via vectoral Co-A coupling)
   ATP [cytosol] + Coenzyme A [cytosol] + Decanoate (n-C10:0) [periplasm] + H+ [periplasm] → AMP [cytosol] + Decanoyl-CoA (n-C10:0CoA) [cytosol] + H+ [cytosol] + Diphosphate [cytosol]
   Genes: k141_282_1 or k141_700_212 or k141_703_193 or k141_703_91
   MetaNetX MNXR99142

18. Fatty-acid-CoA thioesterase (decanoate), EC 3.1.2.2
   Decanoyl-CoA (n-C10:0CoA) + H2O → Coenzyme A + Decanoate (n-C10:0) + H+  (cytosol)
   Genes: k141_391_60
   MetaNetX MNXR99127

19. Fatty-acid-CoA ligase (dodecanoate transport via vectoral Co-A coupling)
   ATP [cytosol] + Coenzyme A [cytosol] + Dodecanoate (n-C12:0) [periplasm] + H+ [periplasm] → AMP [cytosol] + Dodecanoyl-CoA (n-C12:0CoA) [cytosol] + H+ [cytosol] + Diphosphate [cytosol]
   Genes: k141_282_1 or k141_700_212 or k141_703_193 or k141_703_91
   MetaNetX MNXR99144

20. Fatty-acid-CoA thioesterase (dodecanoate), EC 3.1.2.2
   Dodecanoyl-CoA (n-C12:0CoA) + H2O → Coenzyme A + Dodecanoate (n-C12:0) + H+  (cytosol)
   Genes: k141_391_60
   MetaNetX MNXR99128

21. Fatty-acid-CoA ligase (tetradecanoate transport via vectoral Co-A coupling)
   ATP [cytosol] + Coenzyme A [cytosol] + H+ [periplasm] + Tetradecanoate (n-C14:0) [periplasm] → AMP [cytosol] + H+ [cytosol] + Diphosphate [cytosol] + Tetradecanoyl-CoA (n-C14:0CoA) [cytosol]
   Genes: k141_282_1 or k141_700_212 or k141_703_193 or k141_703_91
   MetaNetX MNXR99147

22. Fatty-acid-CoA thioesterase (tetradecanoate), EC 3.1.2.2
   H2O + Tetradecanoyl-CoA (n-C14:0CoA) → Coenzyme A + H+ + Tetradecanoate (n-C14:0)  (cytosol)
   Genes: k141_391_60
   MetaNetX MNXR99129

23. Fatty-acid-CoA ligase (tetradecenoate transport via vectoral Co-A coupling)
   ATP [cytosol] + Coenzyme A [cytosol] + H+ [periplasm] + Tetradecenoate (n-C14:1) [periplasm] → AMP [cytosol] + H+ [cytosol] + Diphosphate [cytosol] + Tetradecenoyl-CoA (n-C14:1CoA) [cytosol]
   Genes: k141_282_1 or k141_700_212 or k141_703_193 or k141_703_91
   MetaNetX MNXR99149

24. Fatty-acid-CoA thioesterase (tetradecenoate)
   H2O + Tetradecenoyl-CoA (n-C14:1CoA) → Coenzyme A + H+ + Tetradecenoate (n-C14:1)  (cytosol)
   Genes: k141_391_60
   MetaNetX MNXR99130

25. Fatty-acid-CoA ligase (hexadecanoate transport via vectoral Co-A coupling)
   ATP [cytosol] + Coenzyme A [cytosol] + H+ [periplasm] + Hexadecanoate (n-C16:0) [periplasm] → AMP [cytosol] + H+ [cytosol] + Palmitoyl-CoA (n-C16:0CoA) [cytosol] + Diphosphate [cytosol]
   Genes: k141_282_1 or k141_700_212 or k141_703_193 or k141_703_91
   Rhea 51716, 51717; MetaNetX MNXR99155

26. Fatty-acid-CoA thioesterase (hexadecanoate), EC 3.1.2.2, 3.1.2.22
   H2O + Palmitoyl-CoA (n-C16:0CoA) → Coenzyme A + H+ + Hexadecanoate (n-C16:0)  (cytosol)
   Genes: k141_391_60
   Rhea 16645, 16646; KEGG R01274; MetaNetX MNXR99131

27. Fatty-acid-CoA ligase (hexadecenoate transport via vectoral Co-A coupling)
   ATP [cytosol] + Coenzyme A [cytosol] + H+ [periplasm] + Hexadecenoate (n-C16:1) [periplasm] → AMP [cytosol] + H+ [cytosol] + Hexadecenoyl-CoA (n-C16:1CoA) [cytosol] + Diphosphate [cytosol]
   Genes: k141_282_1 or k141_700_212 or k141_703_193 or k141_703_91
   MetaNetX MNXR99158

28. Fatty-acid-CoA thioesterase (hexadecenoate)
   H2O + Hexadecenoyl-CoA (n-C16:1CoA) → Coenzyme A + H+ + Hexadecenoate (n-C16:1)  (cytosol)
   Genes: k141_391_60
   MetaNetX MNXR99132

29. Fatty-acid-CoA ligase (octadecanoate transport via vectoral Co-A coupling)
   ATP [cytosol] + Coenzyme A [cytosol] + H+ [periplasm] + Octadecanoate (n-C18:0) [periplasm] → AMP [cytosol] + H+ [cytosol] + Diphosphate [cytosol] + Stearoyl-CoA (n-C18:0CoA) [cytosol]
   Genes: k141_282_1 or k141_700_212 or k141_703_193 or k141_703_91
   Rhea 51720, 51721; MetaNetX MNXR99167

30. Fatty-acid-CoA thioesterase (octadecanoate), EC 3.1.2.2
   H2O + Stearoyl-CoA (n-C18:0CoA) → Coenzyme A + H+ + Octadecanoate (n-C18:0)  (cytosol)
   Genes: k141_391_60
   Rhea 30139, 30140; KEGG R08174; MetaNetX MNXR99133

31. Fatty-acid-CoA ligase (octadecenoate transport via vectoral Co-A coupling)
   ATP [cytosol] + Coenzyme A [cytosol] + H+ [periplasm] + Octadecenoate (n-C18:1) [periplasm] → AMP [cytosol] + H+ [cytosol] + Octadecenoyl-CoA (n-C18:1CoA) [cytosol] + Diphosphate [cytosol]
   Genes: k141_282_1 or k141_700_212 or k141_703_193 or k141_703_91
   MetaNetX MNXR99173

32. Fatty-acid-CoA thioesterase (octadecenoate)
   H2O + Octadecenoyl-CoA (n-C18:1CoA) → Coenzyme A + H+ + Octadecenoate (n-C18:1)  (cytosol)
   Genes: k141_391_60
   MetaNetX MNXR99134

33. Fatty-acid-CoA ligase (hexanoate transport via vectoral Co-A coupling)
   ATP [cytosol] + Coenzyme A [cytosol] + H+ [periplasm] + Hexanoate (n-C6:0) [periplasm] → AMP [cytosol] + H+ [cytosol] + Hexanoyl-CoA (n-C6:0CoA) [cytosol] + Diphosphate [cytosol]
   Genes: k141_282_1 or k141_700_212 or k141_703_193 or k141_703_91
   MetaNetX MNXR99204

34. Fatty-acid-CoA thioesterase (hexanoate)
   H2O + Hexanoyl-CoA (n-C6:0CoA) → Coenzyme A + H+ + Hexanoate (n-C6:0)  (cytosol)
   Genes: k141_391_60
   MetaNetX MNXR99139

35. Fatty-acid-CoA ligase (octanoate transport via vectoral Co-A coupling)
   ATP [cytosol] + Coenzyme A [cytosol] + H+ [periplasm] + Octanoate (n-C8:0) [periplasm] → AMP [cytosol] + H+ [cytosol] + Octanoyl-CoA (n-C8:0CoA) [cytosol] + Diphosphate [cytosol]
   Genes: k141_282_1 or k141_700_212 or k141_703_193 or k141_703_91
   Rhea 51824, 51825; MetaNetX MNXR99206

36. Fatty-acid-CoA thioesterase (octanoate)
   H2O + Octanoyl-CoA (n-C8:0CoA) → Coenzyme A + H+ + Octanoate (n-C8:0)  (cytosol)
   Genes: k141_391_60
   Rhea 30143, 30144; MetaNetX MNXR99140

37. Glucosamine-1-phosphate N-acetyltransferase, EC 2.3.1.157, 2.3.1.4
   Acetyl-CoA + D-Glucosamine 1-phosphate → N-Acetyl-D-glucosamine 1-phosphate + Coenzyme A + H+  (cytosol)
   Genes: k141_518_65
   MetaNetX MNXR99841

38. UDP-N-acetylglucosamine diphosphorylase, EC 2.7.7.23
   N-Acetyl-D-glucosamine 1-phosphate + H+ + UTP → Diphosphate + UDP-N-acetyl-D-glucosamine  (cytosol)
   Genes: k141_518_65
   MetaNetX MNXR105033

39. UDP-N-acetylglucosamine 1-carboxyvinyltransferase, EC 2.5.1.7
   Phosphoenolpyruvate + UDP-N-acetyl-D-glucosamine → Phosphate + UDP-N-acetyl-3-O-(1-carboxyvinyl)-D-glucosamine  (cytosol)
   Genes: k141_670_173
   Rhea 18681, 18682; KEGG R00660; MetaNetX MNXR105032

40. UDP-N-acetylenolpyruvoylglucosamine reductase, EC 1.3.1.98
   H+ + Nicotinamide adenine dinucleotide phosphate - reduced + UDP-N-acetyl-3-O-(1-carboxyvinyl)-D-glucosamine → Nicotinamide adenine dinucleotide phosphate + UDP-N-acetylmuramate  (cytosol)
   Genes: k141_301_47 or k141_318_4
   Rhea 12248, 12249; KEGG R03192; MetaNetX MNXR141027

41. UDP-N-acetylmuramoyl-L-alanine synthetase, EC 6.3.2.8
   L-Alanine + ATP + UDP-N-acetylmuramate → ADP + H+ + Phosphate + UDP-N-acetylmuramoyl-L-alanine  (cytosol)
   Genes: k141_170_26 or k141_761_240
   Rhea 23372, 23373; KEGG R03193; MetaNetX MNXR141024

42. UDP-N-acetylmuramoyl-L-alanyl-D-glutamate synthetase, EC 6.3.2.9
   ATP + D-Glutamate + UDP-N-acetylmuramoyl-L-alanine → ADP + H+ + Phosphate + UDP-N-acetylmuramoyl-L-alanyl-D-glutamate  (cytosol)
   Genes: k141_761_237
   Rhea 16429, 16430; KEGG R02783; MetaNetX MNXR105038

43. UDP-N-acetylmuramoyl-L-alanyl-D-glutamyl-meso-2,6-diaminopimelate synthetase, EC 6.3.2.13
   Meso-2,6-Diaminoheptanedioate + ATP + UDP-N-acetylmuramoyl-L-alanyl-D-glutamate → ADP + H+ + Phosphate + UDP-N-acetylmuramoyl-L-alanyl-D-gamma-glutamyl-meso-2,6-diaminopimelate  (cytosol)
   Genes: k141_761_234
   MetaNetX MNXR105013

44. UTP-glucose-1-phosphate uridylyltransferase (irreversible), EC 2.7.7.64, 2.7.7.9
   D-Glucose 1-phosphate + H+ + UTP → Diphosphate + UDPglucose  (cytosol)
   Genes: k141_245_1 or k141_839_58 or (k141_245_1 and k141_600_21)
   Rhea 19889, 19890; KEGG R00289; MetaNetX MNXR143121

45. Glutamine-fructose-6-phosphate transaminase, EC 2.6.1.16
   D-Fructose 6-phosphate + L-Glutamine → D-Glucosamine 6-phosphate + L-Glutamate  (cytosol)
   Genes: k141_518_64
   MetaNetX MNXR100107

46. Phosphoglucosamine mutase, EC 5.4.2.10
   D-Glucosamine 1-phosphate ⇌ D-Glucosamine 6-phosphate  (cytosol)
   Genes: k141_670_160
   Rhea 23424, 23425; KEGG R02060; MetaNetX MNXR102526

47. Glutamate racemase, EC 5.1.1.3
   D-Glutamate ⇌ L-Glutamate  (cytosol)
   Genes: k141_777_137
   Rhea 12813, 12814; KEGG R00260; MetaNetX MNXR100288

48. Myo-inositol 1-phosphatase, EC 3.1.3.25
   H2O + 1D-myo-Inositol 1-phosphate → Myo-Inositol + Phosphate  (cytosol)
   Genes: k141_10_86 or k141_170_12
   Rhea 27670, 27671; KEGG R01185; MetaNetX MNXR101570

49. Undecaprenyl-diphosphatase
   H2O + Undecaprenyl diphosphate → H+ + Phosphate + Undecaprenyl phosphate  (cytosol)
   Genes: k141_610_42 or k141_670_48 or k141_93_68
   Rhea 17069, 17070; MetaNetX MNXR105042

50. Undecaprenyl-diphosphatase (periplasm)
   H2O + Undecaprenyl diphosphate → H+ + Phosphate + Undecaprenyl phosphate  (extracellular space)
   Genes: k141_670_48
   Rhea 17069, 17070; MetaNetX MNXR105042

51. GDP-mannose mannosyl hydrolase
   GDP-D-mannose + H2O → GDP + H+ + D-Mannose  (cytosol)
   Genes: k141_600_31
   Rhea 28102, 28103; MetaNetX MNXR100091

52. GDP-mannose phyrophosphatase, EC 3.6.1.-, 3.6.1.21
   GDP-D-mannose + H2O → GMP + 2 H+ + D-Mannose 1-phosphate  (cytosol)
   Genes: k141_700_42
   Rhea 27978, 27979; KEGG R00881; MetaNetX MNXR100092

53. Mannose-1-phosphate guanylyltransferase (GDP), EC 2.7.7.22
   GDP + H+ + D-Mannose 1-phosphate → GDP-D-mannose + Phosphate  (cytosol)
   Genes: k141_600_29 or k141_839_58
   Rhea 12905, 12906; KEGG R00883; MetaNetX MNXR101376

Genes: k141_152_113, k141_761_325, k141_463_164, k141_704_2, k141_391_132, k141_761_241, k141_93_57, k141_700_59, k141_700_60, k141_391_109, k141_703_367, k141_391_60, k141_282_1, k141_700_212, k141_703_193, k141_703_91, k141_518_65, k141_245_1, k141_839_58, k141_600_21, k141_600_31, k141_700_42, k141_518_64, k141_777_137, k141_600_29, k141_10_86, k141_170_12, k141_761_236, k141_670_160, k141_761_234, k141_670_173, k141_761_239, k141_761_237, k141_170_26, k141_761_240, k141_301_47, k141_318_4, k141_610_42, k141_670_48, k141_93_68, k141_761_235

Subsystem: Cell Envelope Biosynthesis